Pathway: Butanoate metabolism - Sulfitobacter sp. LC.270.F.C4
KEGG pathway slcz00650
Organism: Sulfitobacter sp. LC.270.F.C4 (Prokaryotes > Bacteria > Alphaproteobacteria > Sulfitobacter)
Derived from the reference map by orthology, which does not show that the pathway is active here.
Only part of this genome's gene assignments is listed here.
Class: Metabolism > Carbohydrate metabolism

Reactions:
- Succinate <=> Fumarate. Quinone + Succinate <=> Hydroquinone + Fumarate (R02164, EC 1.3.5.1). Catalysed by succinate dehydrogenase flavoprotein subunit: sdhA (R1T45_18060).
- Pyruvate => (S)-2-Acetolactate. (S)-2-Acetolactate + CO2 <=> 2 Pyruvate (R00226, EC 2.2.1.6). Catalysed by acetolactate synthase I/III small subunit: ilvN (R1T45_12060).
- Poly-beta-hydroxybutyrate <=> (R)-3-((R)-3-Hydroxybutanoyloxy)butanoate. Poly-beta-hydroxybutyrate + H2O <=> Poly[(R)-3-hydroxybutanoate]x + (R)-3-((R)-3-Hydroxybutanoyloxy)butanoate (R05118, EC 3.1.1.75). Catalysed by poly(3-hydroxybutyrate) depolymerase: phaZ (R1T45_10550).
